Anaplerotic Reactions in an organism or community that the file does not name
Subsystem of lane122s000605_bin.1.o (franciscozorrilla/soil_auxo), a genome-scale metabolic model of an organism or community that the file does not name. It holds 5 reactions and 7 genes.
The model file names no subsystems; reactions are grouped by the subsystem or pathway that their identifiers have in BiGG, VMH, KEGG or MetaCyc, so a group may be only a fragment of its pathway.

reaction | equation | compartment | EC | gene rule | PMID
ME2: Malic enzyme (NADP) | L-Malate + Nicotinamide adenine dinucleotide phosphate → CO2 + Nicotinamide adenine dinucleotide phosphate - reduced + Pyruvate | cytosol | 1.1.1.40 | k141_19552_flag_1_multi_7_0000_len_7497_2 | -
PPA: Inorganic diphosphatase | H2O + Diphosphate → H+ + 2 Phosphate | cytosol | 3.6.1.1 | k141_23225_flag_1_multi_8_0000_len_19420_12 or k141_238082_flag_1_multi_7_2229_len_38127_2 or k141_33308_flag_0_multi_6_5107_len_10707_8 | -
PPA2: Inorganic triphosphatase | H2O + Inorganic triphosphate → H+ + Phosphate + Diphosphate | cytosol | 3.6.1.25 | k141_238082_flag_1_multi_7_2229_len_38127_2 or k141_33308_flag_0_multi_6_5107_len_10707_8 | -
PPC: Phosphoenolpyruvate carboxylase | CO2 + H2O + Phosphoenolpyruvate → H+ + Oxaloacetate + Phosphate | cytosol | 4.1.1.31 | k141_61411_flag_1_multi_2_0000_len_1970_2 or k141_72795_flag_1_multi_6_5122_len_16837_7 | -
PPCK: Phosphoenolpyruvate carboxykinase | ATP + Oxaloacetate → ADP + CO2 + Phosphoenolpyruvate | cytosol | 4.1.1.49 | k141_19552_flag_1_multi_7_0000_len_7497_1 | -